AGORA 1.03 Paenibacillus lactis 154: Ubiquinone and other terpenoid-quinone biosynthesis
Organism: Paenibacillus lactis 154
16 reactions and 11 genes.

1. S-adenosylmethione:2-demthylmenaquinone methyltransferase (menaquinone 8)
   2-Demethylmenaquinone 8 + S-Adenosyl-L-methionine <-> S-Adenosyl-L-homocysteine + H+ + Menaquinone 8  (cytosol)
   Genes: g.27495.CDS.2336 or g.27495.CDS.3900

2. 2-heptaprenyl-1,4-naphthoquinone methyltransferase (EC 2.1.1.163)
   S-Adenosyl-L-methionine + Demethylphylloquinone <-> S-Adenosyl-L-homocysteine + H+ + phylloquinone  (cytosol)
   Genes: g.27495.CDS.3900 or g.27495.CDS.2336

3. Chorismate pyruvate lyase, EC 4.1.3.40
   chorismate -> 4-hydroxybenzoate + pyruvate  (cytosol)
   Genes: unknown gene

4. Hydroxybenzoate octaprenyltransferase, EC 2.5.1.39
   4-hydroxybenzoate + all-trans-Octaprenyl diphosphate -> 3-Octaprenyl-4-hydroxybenzoate + Diphosphate  (cytosol)
   Genes: 743719.3.peg.2673

5. Octaprenyl-hydroxybenzoate decarboxylase, EC 4.1.1.98
   3-Octaprenyl-4-hydroxybenzoate + H+ -> 2-Octaprenylphenol + CO2  (cytosol)
   Genes: (743719.3.peg.1483 and 743719.3.peg.1484) or (743719.3.peg.2674 and 743719.3.peg.4896)

6. R04987
   2-Octaprenylphenol + H+ + NADPH + O2 -> 2-Octaprenyl-6-hydroxyphenol + H2O + NADP+  (cytosol)
   Genes: g.27495.CDS.1378

7. 2-octaprenyl-6-hydroxyphenol methylase, EC 2.1.1.222
   2-Octaprenyl-6-hydroxyphenol + S-Adenosyl-L-methionine -> 2-Octaprenyl-6-methoxyphenol + S-Adenosyl-L-homocysteine + H+  (cytosol)
   Genes: unknown gene

8. 2-octaprenyl-6-methoxyphenol hydroxylase (anaerobic)
   2-Octaprenyl-6-methoxyphenol + 2 ATP + 3 H2O + NAD+ -> 2-Octaprenyl-6-methoxy-1,4-benzoquinol + 2 ADP + 3 H+ + NADH + 2 phosphate  (cytosol)

9. 2-Octaprenyl-6-methoxy-benzoquinol methylase, EC 2.1.1.201
   2-Octaprenyl-6-methoxy-1,4-benzoquinol + S-Adenosyl-L-methionine -> 2-Octaprenyl-3-methyl-6-methoxy- 1,4-benzoquinol + S-Adenosyl-L-homocysteine + H+  (cytosol)
   Genes: 743719.3.peg.2672

10. 2-Octaprenyl-3-methyl-6-methoxy-1,4-benzoquinol hydroxylase (anaerobic)
   2-Octaprenyl-3-methyl-6-methoxy- 1,4-benzoquinol + 2 ATP + 3 H2O + NAD+ -> 2-Octaprenyl-3-methyl-5-hydroxy-6-methoxy-1,4-benzoquinol + 2 ADP + 3 H+ + NADH + 2 phosphate  (cytosol)

11. 3-Dimethylubiquinonol 3-methyltransferase, EC 2.1.1.64
   2-Octaprenyl-3-methyl-5-hydroxy-6-methoxy-1,4-benzoquinol + S-Adenosyl-L-methionine -> S-Adenosyl-L-homocysteine + H+ + Ubiquinol-8  (cytosol)

12. 2-Octaprenylphenol hydroxylase
   2-Octaprenylphenol + 0.5 O2 -> 2-Octaprenyl-6-hydroxyphenol  (cytosol)
   Genes: 743719.3.peg.1680

13. 2-Octaprenylphenol hydroxylase (anaerobic)
   2-Octaprenylphenol + 2 ATP + 3 H2O + NAD+ -> 2-Octaprenyl-6-hydroxyphenol + 2 ADP + 3 H+ + NADH + 2 phosphate  (cytosol)

14. 1,4-dihydroxy-2-naphthoate octaprenyltransferase (EC 2.5.1.74)
   1,4-Dihydroxy-2-naphthoate + Phytyl diphosphate <-> CO2 + Demethylphylloquinone + H+ + Diphosphate  (cytosol)
   Genes: g.27495.CDS.5397

15. 1,4-dihydroxy-2-naphthoate octaprenyltransferase, EC 2.5.1.74
   1,4-Dihydroxy-2-naphthoate + H+ + all-trans-Octaprenyl diphosphate -> 2-Demethylmenaquinol 8 + CO2 + Diphosphate  (cytosol)
   Genes: g.27495.CDS.5397

16. S-adenosylmethione:2-demthylmenaquinole methyltransferase (menaquinone 8), EC 2.1.1.163
   2-Demethylmenaquinol 8 + S-Adenosyl-L-methionine -> S-Adenosyl-L-homocysteine + H+ + Menaquinol 8  (cytosol)
   Genes: 743719.3.peg.2672